Transport cytosol in an organism or community that the file does not name
Subsystem of 5_Hermetia_illucens_01 (BigDataInSilicoBiologyGroup/Hermetia_illucens_metabolic_model), a genome-scale metabolic model of an organism or community that the file does not name. It holds 64 reactions.

reaction | equation | compartment | EC | gene rule | PMID
ala_t: Alanine transport extra cellular to cytosol | L-Alanine [extracellular space] <-> L-Alanine [cytosol] | several | - | - | -
arg_t: arginine transport extra cellular to cytosol | L-Arginine [extracellular space] <-> L-Arginine [cytosol] | several | - | - | -
asn_t: Asparagine transport extra cellular to cytosol | L-Asparagine [extracellular space] <-> L-Asparagine [cytosol] | several | - | - | -
asp_t: Aspartic Acid transport extra cellular to cytosol | L-Aspartate [extracellular space] <-> L-Aspartate [cytosol] | several | - | - | -
cys_t: Cysteine transport extra cellular to cytosol | L-cysteine [extracellular space] <-> L-cysteine [cytosol] | several | - | - | -
gln-L_t: Glutamine transport extra cellular to cytosol | L-Glutamine (extracellular) [extracellular space] <-> L-Glutamine [cytosol] | several | - | - | -
glu-L_t: Glutamic acid transport extra cellular to cytosol | L-Glutamate (extracellular) [extracellular space] <-> L-Glutamate [cytosol] | several | - | - | -
gly_t: Glycine transport extra cellular to cytosol | Glycine [extracellular space] <-> Glycine [cytosol] | several | - | - | -
his_t: histidine transport extra cellular to cytosol | L-Histidine [extracellular space] <-> L-Histidine [cytosol] | several | - | - | -
ile_t: isoleucine transport extra cellular to cytosol | L-Isoleucine [extracellular space] <-> L-Isoleucine [cytosol] | several | - | - | -
leu_t: leucine transport extra cellular to cytosol | L-Leucine [extracellular space] <-> L-Leucine [cytosol] | several | - | - | -
lys_t: lysine transport extra cellular to cytosol | L-Lysine [extracellular space] <-> L-Lysine [cytosol] | several | - | - | -
met_t: Methionine transport extra cellular to cytosol | L-Methionine [extracellular space] <-> L-Methionine [cytosol] | several | - | - | -
phe_t: phenylalanine transport extra cellular to cytosol | L-phenylalanine [extracellular space] <-> L-phenylalanine [cytosol] | several | - | - | -
pro_t: Proline transport extra cellular to cytosol | L-Proline [extracellular space] <-> L-Proline [cytosol] | several | - | - | -
ser_t: Serine transport extra cellular to cytosol | L-Serine [extracellular space] <-> L-Serine [cytosol] | several | - | - | -
thr_t: threonine transport extra cellular to cytosol | L-Threonine [extracellular space] <-> L-Threonine [cytosol] | several | - | - | -
trp_t: tryptophan transport extra cellular to cytosol | L-Tryptophane [extracellular space] <-> L-Tryptophane [cytosol] | several | - | - | -
tyr_t: Tyrosine transport extra cellular to cytosol | L-Tyrosine [extracellular space] <-> L-Tyrosine [cytosol] | several | - | - | -
val_t: valine transport extra cellular to cytosol | L-Valine [extracellular space] <-> L-Valine [cytosol] | several | - | - | -
glucu_t: glucu transport extra cellular to cytosol | D-glucuronate [extracellular space] <-> D-glucuronate [cytosol] | several | - | - | -
2og_t: 2og transport extra cellular to cytosol | 2-oxoglutaramate [extracellular space] <-> 2-oxoglutaramate [cytosol] | several | - | - | -
2os_t: 2os transport extra cellular to cytosol | 2-Oxosuccinamate [extracellular space] <-> 2-Oxosuccinamate [cytosol] | several | - | - | -
4a-hthbp_t: 4a-hthbp transport extra cellular to cytosol | 4a-Hydroxytetrahydrobiopterin [extracellular space] <-> 4a-Hydroxytetrahydrobiopterin [cytosol] | several | - | - | -
7dclr_t: 7dclr transport extra cellular to cytosol | 7-Dehydrocholesterol [extracellular space] <-> 7-Dehydrocholesterol [cytosol] | several | - | - | -
a_t: guanosine transport extra cellular to cytosol | Adenine [extracellular space] <-> Adenine [cytosol] | several | - | - | -
ac_t: ac transport extra cellular to cytosol | Acetate (extracellular) [extracellular space] <-> Acetate [cytosol] | several | - | - | -
acp_t: acp transport extra cellular to cytosol | Acetyl phosphate [cytosol] <-> Acetyl phosphate [extracellular space] | several | - | - | -
agc_t: agc transport extra cellular to cytosol | 1-Acylglycerol [extracellular space] <-> 1-Acylglycerol [cytosol] | several | - | - | -
asuccin_t: asuccin transport extra cellular to cytosol | succinic acid [extracellular space] <-> succinic acid [cytosol] | several | - | - | -
RIBFLV_t: RIBFLV transport extra cellular to cytosol | ATP [cytosol] + H2O [cytosol] + Riboflavin [extracellular space] -> ADP [cytosol] + H+ [cytosol] + Phosphate [cytosol] + Riboflavin [cytosol] | several | - | - | -
choline_t: choline transport extra cellular to cytosol | Choline [extracellular space] <-> Choline [cytosol] | several | - | - | -
clr_t: cholesterol transport extra cellular to cytosol | Cholesterol [extracellular space] <-> Cholesterol [cytosol] | several | - | - | -
CO2_t: CO2 transporter via diffusion | CO2 (extracellular) [extracellular space] <-> CO2 [cytosol] | several | - | - | -
dextrin_t: dextrin transport extra cellular to cytosol | Dextrin [extracellular space] <-> Dextrin [cytosol] | several | - | - | -
fadh2_t: fadh2 transport extra cellular to cytosol | FADH2 [extracellular space] <-> FADH2 [cytosol] | several | - | - | -
fic3_t: fic3 transport extra cellular to cytosol | Ferricytochrome c [extracellular space] <-> Ferricytochrome c [cytosol] | several | - | - | -
foc3_t: foc3 transport extra cellular to cytosol | ferrocytochrome c [extracellular space] <-> ferrocytochrome c [cytosol] | several | - | - | -
gam6p_t: gam6p transport extra cellular to cytosol | D-Glucosamine 6-phosphate [extracellular space] <-> D-Glucosamine 6-phosphate [cytosol] | several | - | - | -
gdl_t: gdl transport extra cellular to cytosol | D-Glucono-1,5-lactone [extracellular space] <-> D-Glucono-1,5-lactone [cytosol] | several | - | - | -
glc_t: D-Glucose Transport | D-Glucose (extracellular) [extracellular space] <-> D-Glucose [cytosol] | several | - | - | -
g_t: guanosine transport extra cellular to cytosol | Guanosine [extracellular space] <-> Guanosine [cytosol] | several | - | - | -
D_LACt2: L-lactate transport via proton symport | H+ (extracellular) [extracellular space] + L-Lactate (extracellular) [extracellular space] -> H+ [cytosol] + L-Lactate [cytosol] | several | - | - | -
H2O_t: H2O transport via diffusion | H2O (extracellular) [extracellular space] <-> H2O [cytosol] | several | - | - | -
hb_t: hb transport extra cellular to cytosol | (R)-3-Hydroxybutanoate [extracellular space] <-> (R)-3-Hydroxybutanoate [cytosol] | several | - | - | -
i_t: i transport extra cellular to cytosol | Inosine [extracellular space] <-> Inosine [cytosol] | several | - | - | -
ins_t: ins transport extra cellular to cytosol | myo-Inositol [extracellular space] <-> myo-Inositol [cytosol] | several | - | - | -
ins4p_t: ins4p transport extra cellular to cytosol | myo-Inositol 4-phosphate [extracellular space] <-> myo-Inositol 4-phosphate [cytosol] | several | - | - | -
lald__D_t: lald__D transport extra cellular to cytosol | D-Lactaldehyde [extracellular space] <-> D-Lactaldehyde [cytosol] | several | - | - | -
L-args_t: L-args transport extra cellular to cytosol | N-(L-Arginino)succinate [extracellular space] <-> N-(L-Arginino)succinate [cytosol] | several | - | - | -
L-cit_t: L-cit transport extra cellular to cytosol | L-Citrulline [extracellular space] <-> L-Citrulline [cytosol] | several | - | - | -
lpc_t: lpc transport extra cellular to cytosol | 2-Lysophosphatidylcholine [extracellular space] <-> 2-Lysophosphatidylcholine [cytosol] | several | - | - | -
malcoa_t: malcoa transport extra cellular to cytosol | Malonyl-CoA [extracellular space] <-> Malonyl-CoA [cytosol] | several | - | - | -
maldex_t: maldex transport | Maltodextrin [extracellular space] <-> Maltodextrin [cytosol] | several | - | - | -
mmet_t: mmet transport extra cellular to cytosol | S-methyl-L-methionine [extracellular space] <-> S-methyl-L-methionine [cytosol] | several | - | - | -
no_t: no transport extra cellular to cytosol | Nitric oxide [extracellular space] <-> Nitric oxide [cytosol] | several | - | - | -
O2_t: O2 transporter via diffusion | O2 [extracellular space] <-> O2 [cytosol] | several | - | - | -
r1p_t: r1p transport extra cellular to cytosol | alpha-D-Ribose 1-phosphate [extracellular space] <-> alpha-D-Ribose 1-phosphate [cytosol] | several | - | - | -
rib-D_t: rib-D transport extra cellular to cytosol | D-Ribose [extracellular space] <-> D-Ribose [cytosol] | several | - | - | -
sucr_t: sucr transport | sucrose [extracellular space] <-> sucrose [cytosol] | several | - | - | -
Tre_t: Tre transport | Trehalose [extracellular space] <-> Trehalose [cytosol] | several | - | - | -
urd_t: urd transport extra cellular to cytosol | Uridine [extracellular space] <-> Uridine [cytosol] | several | - | - | -
urea_t: urea transport extra cellular to cytosol | Urea [extracellular space] <-> Urea [cytosol] | several | - | - | -
accoa_t: accoa transport | Acetyl-CoA [extracellular space] <-> Acetyl-CoA [cytosol] | several | - | - | -